One subsystem of tarmodelcandida (hongzhonglu/AlphaGEM), a genome-scale metabolic model of an organism or community that the file does not name: 3 reactions and 2 genes.

1. carnitine O-acetyltransferase, EC 2.3.1.7
   (R)-carnitine + acetyl-CoA → coenzyme A + O-acetylcarnitine  (cytosol)
   Genes: Q59MQ8
   Evidence: PMID 11329169

2. carnitine O-acetyltransferase, EC 2.3.1.7
   (R)-carnitine + acetyl-CoA → coenzyme A + O-acetylcarnitine  (compartment p)
   Genes: Q5AMQ5

3. carnitine O-acetyltransferase, EC 2.3.1.7
   coenzyme A + O-acetylcarnitine → (R)-carnitine + acetyl-CoA  (mitochondrion)
   Genes: Q5AMQ5

Subsystem: Carnitine metabolism